Cardiolipin Biosynthesis CL(18:2(9Z,12Z)/18:0/20:4(5Z,8Z,11Z,14Z)/22:5(7Z,10Z,13Z,16Z,19Z)) (SMP0217328)

Organism: Homo sapiens
Category: Metabolite Pathway / Metabolic

Summary
Cardiolipin (CL) is an important component of the inner mitochondrial membrane where it constitutes about 20% of the total lipid composition. It is essential for the optimal function of numerous enzymes that are involved in mitochondrial energy metabolism (Wikipedia). Cardiolipin biosynthesis occurs mainly in the mitochondria, but there also exists an alternative synthesis route for CDP-diacylglycerol that takes place in the endoplasmic reticulum. This second route may supplement this pathway. All membrane-localized enzymes are coloured dark green in the image. First, dihydroxyacetone phosphate (or glycerone phosphate) from glycolysis is used by the cytosolic enzyme glycerol-3-phosphate dehydrogenase [NAD(+)] to synthesize sn-glycerol 3-phosphate. Second, the mitochondrial outer membrane enzyme glycerol-3-phosphate acyltransferase esterifies an acyl-group to the sn-1 position of sn-glycerol 3-phosphate to form 1-acyl-sn-glycerol 3-phosphate (lysophosphatidic acid or LPA). Third, the enzyme 1-acyl-sn-glycerol-3-phosphate acyltransferase converts LPA into phosphatidic acid (PA or 1,2-diacyl-sn-glycerol 3-phosphate) by esterifying an acyl-group to the sn-2 position of the glycerol backbone. PA is then transferred to the inner mitochondrial membrane to continue cardiolipin synthesis. Fourth, magnesium-dependent phosphatidate cytidylyltransferase catalyzes the conversion of PA into CDP-diacylglycerol. Fifth, CDP-diacylglycerol--glycerol-3-phosphate 3-phosphatidyltransferase synthesizes phosphatidylglycerophosphate (PGP). Sixth, phosphatidylglycerophosphatase and protein-tyrosine phosphatase dephosphorylates PGP to form phosphatidylglycerol (PG). Last, cardiolipin synthase catalyzes the synthesis of cardiolipin by transferring a phosphatidyl group from a second CDP-diacylglycerol to PG. It requires a divalent metal cation cofactor.

References
PMID 16678169, PMID 21173190, PMID 22409430, PMID 16460752, PMID 24549054, PMID 7772607, PMID 14702039, PMID 17974005